Arginine and proline metabolism in Listeria monocytogenes Finland 1988
Subsystem of AGORA 1.03 Listeria monocytogenes Finland 1988, a genome-scale metabolic model of Listeria monocytogenes Finland 1988. It holds 24 reactions and 21 genes.

- N(2)-acetyl-L-ornithine + 2-Oxoglutarate <-> 2-acetamido-5-oxopentanoate + L-glutamate(1-) in the cytosol. acetylornithine transaminase (EC 2.6.1.11), encoded by 393127.9.peg.1598.
- ATP + L-glutamate(1-) -> ADP + L-Glutamate 5-phosphate in the cytosol. glutamate 5-kinase (EC 2.7.2.11), encoded by 393127.9.peg.1262.
- L-Glutamate 5-phosphate + H+ + NADPH <-> L-Glutamate 5-semialdehyde + NADP+ + phosphate in the cytosol. Glutamate-5-semialdehyde dehydrogenase, reversible, encoded by 393127.9.peg.1261.
- N(2)-acetyl-L-ornithine + L-glutamate(1-) <-> N-acetyl-L-glutamate(2-) + Ornithine in the cytosol. ornithine transacetylase (EC 2.3.1.35), encoded by 393127.9.peg.1600 or 393127.9.peg.281.
- N-acetyl-L-glutamate(2-) + ATP -> N-acetyl-L-gamma-glutamyl phosphate(3-) + ADP in the cytosol. acetylglutamate kinase (EC 2.7.2.8), encoded by 393127.9.peg.1599.
- S-Adenosyl-L-methionine + H+ <-> S-Adenosylmethioninamine + CO2 in the cytosol. Adenosylmethionine decarboxylase, no gene assigned.
- 4-Guanidinobutanamide + H2O -> 4-Guanidinobutanoate + Ammonium in the cytosol. amidase (EC 3.5.1.4), encoded by 393127.9.peg.298.
- H2O + 2-Phenylacetamide -> Ammonium + phenylacetate in the cytosol. amidase (EC 3.5.1.11, 3.5.1.4), encoded by 393127.9.peg.298.
- Acetamide + H2O -> acetate + Ammonium in the cytosol. amidase (EC 3.5.1.4), encoded by 393127.9.peg.298.
- Acrylamide + H2O -> acrylate + Ammonium in the cytosol. amidase (EC 3.5.1.4), encoded by 393127.9.peg.298.
- L-argininium(1+) + H2O -> L-citrulline + Ammonium in the cytosol. Arginine deiminase, encoded by 393127.9.peg.51.
- L-argininium(1+) + H+ -> agmatinium(2+) + CO2 in the cytosol. arginine decarboxylase (EC 4.1.1.19), encoded by 393127.9.peg.2665.
- agmatinium(2+) + H2O -> N-Carbamoylputrescine + Ammonium in the cytosol. Agmantine deiminase, encoded by 393127.9.peg.48 or 393127.9.peg.46.
- agmatinium(2+) + H2O -> Putrescine + Urea in the cytosol. agmatinase (EC 3.5.3.11), no gene assigned.
- ATP + CO2 + Ammonium -> ADP + Carbamoyl phosphate + 2 H+ in the cytosol. Carbamate kinase, encoded by 393127.9.peg.47.
- N(2)-acetyl-L-ornithine + Carbamoyl phosphate -> N-Acetyl-L-citrulline + phosphate in the cytosol. N-acetylornithine carbamoyltransferase, encoded by 393127.9.peg.1597.
- 2-Oxoglutarate + erythro-4-hydroxy-L-glutamate(1-) -> 4-hydroxy-2-oxoglutarate(2-) + L-glutamate(1-) in the cytosol. L-Erythro-4-Hydroxyglutamate:2-Oxoglutarate Aminotransferase (EC 2.6.1.23), encoded by 393127.9.peg.1914 or 393127.9.peg.2280 or 393127.9.peg.2334 or 393127.9.peg.2279.
- L-1-Pyrroline-3-hydroxy-5-carboxylate + 2 H+ + NADH <-> trans-4-hydroxy-L-proline + NAD+ in the cytosol. L-hydroxyproline oxidase (NAD), reversible, encoded by 393127.9.peg.1393.
- L-1-Pyrroline-3-hydroxy-5-carboxylate + 2 H+ + NADPH <-> trans-4-hydroxy-L-proline + NADP+ in the cytosol. L-hydroxyproline oxidase (NADP), reversible, encoded by 393127.9.peg.1393.
- 5-Methylthioadenosine + H2O -> 5-Methylthio-D-ribose + Adenine in the cytosol. methylthioadenosine nucleosidase (EC 3.2.2.16, 3.2.2.9), encoded by 393127.9.peg.1502 and 393127.9.peg.1502.
- NADP+ + L-proline <-> 1-Pyrroline-5-carboxylate + 2 H+ + NADPH in the cytosol. L-ProlineNADP+ 5-oxidoreductase, encoded by 393127.9.peg.409.
- NAD+ + L-proline -> 1-Pyrroline-5-carboxylate + 2 H+ + NADH in the cytosol. L-ProlineNAD+ 5-Oxidoreductase (EC 1.5.1.2, 1.5.99.8), encoded by 393127.9.peg.1393 or 393127.9.peg.409.
- Acetyl-CoA + Spermidine -> N(1)-acetylspermidinium(2+) + CoA + H+ in the cytosol. Spermidine acetyltransferase (EC 2.3.1.57), encoded by 393127.9.peg.9.
- Acetyl-CoA + Spermidine -> CoA + H+ + N(8)-acetylspermidinium(2+) in the cytosol. Spermidine acetyltransferase (N8) (EC 2.3.1.57, 2.6.1.29), encoded by 393127.9.peg.9.

Genes: 393127.9.peg.1599, 393127.9.peg.1597, 393127.9.peg.1598, 393127.9.peg.48, 393127.9.peg.46, 393127.9.peg.298, 393127.9.peg.51, 393127.9.peg.2665, 393127.9.peg.47, 393127.9.peg.1914, 393127.9.peg.2280, 393127.9.peg.2334, 393127.9.peg.2279, 393127.9.peg.1261, 393127.9.peg.1262, 393127.9.peg.1393, 393127.9.peg.1502, 393127.9.peg.1600, 393127.9.peg.281, 393127.9.peg.409, 393127.9.peg.9